Phosphatidylcholine Biosynthesis PC(22:5(7Z,10Z,13Z,16Z,19Z)/22:5(7Z,10Z,13Z,16Z,19Z)) (SMP0014965, PW015836)

Organism: Homo sapiens
Category: Metabolite Pathway / Metabolic

Reactions and transport
1. Ethanolamine + Adenosine triphosphate => Adenosine diphosphate + Hydrogen Ion + O-Phosphoethanolamine; catalysed by Choline kinase alpha (CHKA); EC 2.7.1.82
2. Cytidine triphosphate + O-Phosphoethanolamine => CDP-Ethanolamine + Pyrophosphate; catalysed by Ethanolamine-phosphate cytidylyltransferase (PCYT2); EC 2.7.7.14
3. CDP-Ethanolamine + DG(22:5(7Z,10Z,13Z,16Z,19Z)/22:5(7Z,10Z,13Z,16Z,19Z)/0:0) => Cytidine monophosphate + PE(22:5(7Z,10Z,13Z,16Z,19Z)/22:5(7Z,10Z,13Z,16Z,19Z)); catalysed by Choline/ethanolaminephosphotransferase 1 (CEPT1)
4. PE(22:5(7Z,10Z,13Z,16Z,19Z)/22:5(7Z,10Z,13Z,16Z,19Z)) + S-Adenosylmethionine => S-Adenosylhomocysteine + PE-NMe(22:5(7Z,10Z,13Z,16Z,19Z)/22:5(7Z,10Z,13Z,16Z,19Z)); catalysed by Phosphatidylethanolamine N-methyltransferase (PEMT)
5. PE-NMe(22:5(7Z,10Z,13Z,16Z,19Z)/22:5(7Z,10Z,13Z,16Z,19Z)) + S-Adenosylmethionine => S-Adenosylhomocysteine + PE-NMe2(22:5(7Z,10Z,13Z,16Z,19Z)/22:5(7Z,10Z,13Z,16Z,19Z)); catalysed by Phosphatidylethanolamine N-methyltransferase (PEMT); EC 2.1.1.71
6. PE-NMe2(22:5(7Z,10Z,13Z,16Z,19Z)/22:5(7Z,10Z,13Z,16Z,19Z)) + S-Adenosylmethionine => PC(22:5(7Z,10Z,13Z,16Z,19Z)/22:5(7Z,10Z,13Z,16Z,19Z)) + S-Adenosylhomocysteine; catalysed by Phosphatidylethanolamine N-methyltransferase (PEMT); EC 2.1.1.71
7. Choline + Adenosine triphosphate => Adenosine diphosphate + Phosphorylcholine; catalysed by Choline kinase alpha (CHKA)
8. Cytidine triphosphate + Phosphorylcholine => CDP-Choline + Pyrophosphate; catalysed by Choline-phosphate cytidylyltransferase A (PCYT1A); EC 2.7.7.15
9. DG(22:5(7Z,10Z,13Z,16Z,19Z)/22:5(7Z,10Z,13Z,16Z,19Z)/0:0) + CDP-Choline => Cytidine monophosphate + PC(22:5(7Z,10Z,13Z,16Z,19Z)/22:5(7Z,10Z,13Z,16Z,19Z)) + Hydrogen Ion; catalysed by Choline/ethanolaminephosphotransferase 1 (CEPT1)
10. PS(22:5(7Z,10Z,13Z,16Z,19Z)/22:5(7Z,10Z,13Z,16Z,19Z)) => Carbon dioxide + PE(22:5(7Z,10Z,13Z,16Z,19Z)/22:5(7Z,10Z,13Z,16Z,19Z)); catalysed by Phosphatidylserine decarboxylase proenzyme (PISD)

Proteins
Phosphatidylethanolamine N-methyltransferase (PEMT, Q9UBM1); Phosphatidylserine decarboxylase proenzyme (PISD, Q9UG56); Ethanolamine-phosphate cytidylyltransferase (PCYT2, Q99447); Choline/ethanolaminephosphotransferase 1 (CEPT1, Q9Y6K0); Choline kinase alpha (CHKA, P35790); Choline-phosphate cytidylyltransferase A (PCYT1A, P49585)

Metabolites
Adenosine diphosphate; Adenosine triphosphate; CDP-Choline; CDP-Ethanolamine; Carbon dioxide; Choline; Cytidine monophosphate; Cytidine triphosphate; DG(22:5(7Z,10Z,13Z,16Z,19Z)/22:5(7Z,10Z,13Z,16Z,19Z)/0:0); Ethanolamine; Hydrogen Ion; O-Phosphoethanolamine; PC(22:5(7Z,10Z,13Z,16Z,19Z)/22:5(7Z,10Z,13Z,16Z,19Z)); PE(22:5(7Z,10Z,13Z,16Z,19Z)/22:5(7Z,10Z,13Z,16Z,19Z)); PE-NMe(22:5(7Z,10Z,13Z,16Z,19Z)/22:5(7Z,10Z,13Z,16Z,19Z)); PE-NMe2(22:5(7Z,10Z,13Z,16Z,19Z)/22:5(7Z,10Z,13Z,16Z,19Z)); PS(22:5(7Z,10Z,13Z,16Z,19Z)/22:5(7Z,10Z,13Z,16Z,19Z)); Phosphorylcholine; Pyrophosphate; S-Adenosylhomocysteine; S-Adenosylmethionine

Description
Phosphatidylcholines (PC) are a class of phospholipids that incorporate a phosphocholine headgroup into a diacylglycerol backbone. They are the most abundant phospholipid in eukaryotic cell membranes and has both structural and signalling roles. In eukaryotes, there exist two phosphatidylcholine biosynthesis pathways: the Kennedy pathway and the methylation pathway. The Kennedy pathway begins with the direct phosphorylation of free choline into phosphocholine followed by conversion into CDP-choline and subsequently phosphatidylcholine. It is the major synthesis route in animals. The methylation pathway involves the 3 successive methylations of phosphatidylethanolamine to form phosphatidylcholine. The first reaction of the Kennedy pathway involves the cytosol-localized enzyme choline/ethanolamine kinase catalyzing the conversion of choline into phosphocholine. Second, choline-phosphate cytidylyltransferase, localized to the endoplasmic reticulum membrane, catalyzes the conversion of phosphocholine to CDP-choline. Last, choline/ethanolaminephosphotransferase catalyzes phosphatidylcholine biosynthesis from CDP-choline. It requires either magnesium or manganese ions as cofactors. A parallel Kennedy pathway forms phosphatidylethanolamine from ethanolamine - the only difference being a different enzyme, ethanolamine-phosphate cytidylyltransferase, catalyzing the second step. Phosphatidylethanolamine is also synthesized from phosphatidylserine in the mitochondrial membrane by phosphatidylserine decarboxylase. Phosphatidylethanolamine funnels into the methylation pathway in which phosphatidylethanolamine N-methyltransferase (PEMT) then catalyzes three sequential N-methylation steps to convert phosphatidylethanolamine to phosphatidylcholine. PEMT uses S-adenosyl-L-methionine as a methyl donor.

References
PMID 19915674, PMID 22791820, PMID 10893425, PMID 24387990, PMID 24387991, PMID 7918629, PMID 9083101, PMID 14702039